One subsystem of Lactobacillus helveticus strain D76 (Tjmoutinho/Lactobacillus), a genome-scale metabolic model of Lactobacillus helveticus: 6 reactions and 6 genes.
The model file names no subsystems; reactions are grouped by the subsystem or pathway that their identifiers have in BiGG, VMH, KEGG or MetaCyc, so a group may be only a fragment of its pathway.

- ATP + L-Fucose ⇌ ADP + H+ + L-Fucose 1-phosphate in the cytosol. ATP:6-deoxy-L-galactose 1-phosphotransferase (EC 2.7.1.52), encoded by 1587__SBML_DOT*SBML_DOT__peg_._1863.
- ATP + D-Fructose ⇌ ADP + H+ + D-fructose-1-phosphate in the cytosol. ATP:D-fructose 1-phosphotransferase (EC 2.7.1.3), encoded by 1587__SBML_DOT*SBML_DOT__peg_._1949.
- ATP + D-fructose-1-phosphate ⇌ ADP + H+ + D-fructose-1,6-bisphosphate in the cytosol. ATP:D-fructose-1-phosphate 6-phosphotransferase (EC 2.7.1.56), encoded by 1587__SBML_DOT*SBML_DOT__peg_._1863 or 1587__SBML_DOT*SBML_DOT__peg_._845.
- D-fructose-1-phosphate ⇌ Glycerone-phosphate + D-Glyceraldehyde in the cytosol. D-Fructose 1-phosphate D-glyceraldehyde-3-phosphate-lyase (EC 4.1.2.13), encoded by 1587__SBML_DOT*SBML_DOT__peg_._1063.
- L-Rhamnulose 1-phosphate ⇌ Glycerone-phosphate + L-Lactaldehyde in the cytosol. L-Rhamnulose-1-phosphate lactaldehyde-lyase (EC 4.1.2.19), encoded by 1587__SBML_DOT*SBML_DOT__peg_._2166.
- ATP + D-Glyceraldehyde ⇌ ADP + H+ + Glyceraldehyde3-phosphate in the cytosol. ATP:D-glyceraldehyde 3-phosphotransferase (EC 2.7.1.28), encoded by 1587__SBML_DOT*SBML_DOT__peg_._37.

Subsystem: Fructose and mannose metabolism